2702.171 (emmamglass/bacterialvaginosis_interactions): Reactions with no subsystem
Organism: Gardnerella vaginalis
90 reactions and 37 genes.
Gene identifiers with a prefix, such as gva:HMPREF0424_0913, appear to be sequence matches in KEGG and can belong to other species.

reaction | equation | compartment | EC | gene rule | PMID
rxn03264_c: Atp:L-Selenomethione S-Adenosyltransferase | Selenomethionine + H2O + ATP <=> Se-Adenosylselenomethionine + Phosphate + PPi + H+ | cytosol | 2.5.1.6 | gva:HMPREF0424_0913 | -
rxn31476_c: R05617_c | 14 Farnesylfarnesylgeraniol + 37 1-4-Dihydroxy-2-naphthoate <=> 47 2dmmq7 + 27 CO2 + 14 PPi + 135 H+ | cytosol | - | gva:HMPREF0424_0615 | -
rxn02875_c: N-Acetylmuramoyl-Ala amidohydrolase | N-Acetylmuramoyl-Ala + H2O <=> N-Acetyl-D-muramoate + L-Alanine | cytosol | 3.5.1.28 | lagl:BEN83_03485 or cth:Cthe_0605 or aur:HMPREF9243_1865 | -
protein_rxn: Protein biosynthesis | 0.05 L-Histidine + 0.5 L-Alanine + 0.25 L-Arginine + 0.5 L-Asparagine + 0.5 L-Aspartate + 0.05 L-Cysteine + 0.25 L-Glutamine + 0.5 L-Glutamate + 0.5 Glycine + 0.5 L-Isoleucine + 0.5 L-Leucine + 0.5 L-Lysine + 0.25 L-Methionine + 0.5 L-Phenylalanine + 0.25 L-Proline + 0.5 L-Serine + 0.5 L-Threonine + 0.05 L-Tryptophan + 0.25 L-Tyrosine + 0.5 L-Valine + H2O + 20 ATP => Protein biosynthesis + 20 ADP + 20 Phosphate | cytosol | - | - | -
biomass_GmPos: Biomass Reaction | 0.4 Protein biosynthesis + 0.15 RNA transcription + 0.05 DNA replication + 0.05 Lipid + 0.2 Cell Wall polymer + 0.2 Cofactor Pool + 20 H2O + 20 ATP => Biomass + 20 ADP + 20 Phosphate | cytosol | - | - | -
rxn30247_c: aminopeptidase (met-ala) | L-met-L-ala + H2O <=> L-Alanine + L-Methionine | cytosol | - | - | -
rxn30239_c: aminopeptidase (ala-his) | L-ala-L-his + H2O <=> L-Alanine + L-Histidine | cytosol | - | - | -
rxn30240_c: aminopeptidase (ala-leu) | L-ala-L-leu + H2O <=> L-Alanine + L-Leucine | cytosol | - | - | -
rxn30241_c: aminopeptidase (ala-gln) | L-ala-L-gln + H2O <=> L-Alanine + L-Glutamine | cytosol | - | - | -
rxn11258_c: para-aminobenzoate synthetase component II | L-Glutamine + Chorismate => Pyruvate + L-Glutamate + H+ + ABEE | cytosol | - | - | -
rxn34626_c: (S)-2-Acetolactate pyruvate-lyase (carboxylating) | 2-Hydroxyethyl-ThPP + Pyruvate <=> (2S)-2-hydroxy-2-methyl-3-oxobutanoate + TPP | cytosol | 2.2.1.6 | gva:HMPREF0424_1043 | -
rxn31792_c: (S)-2-Aceto-2-hydroxybutanoate pyruvate-lyase (carboxylating) | 2-Oxobutyrate + 2-Hydroxyethyl-ThPP <=> 2-Aceto-2-hydroxybutanoate + TPP | cytosol | 2.2.1.6 | gva:HMPREF0424_1043 | -
rxn33391_c: 2-Acetolactate pyruvate-lyase (carboxylating) | Pyruvate + 2-Hydroxyethyl-ThPP <=> TPP + ALCTT | cytosol | 2.2.1.6 | gva:HMPREF0424_1043 | -
rxn10878_c: Pyruvate Oxidase (2) | H2O + 1.5 O2 + Phosphate + Pyruvate + H+ <=> CO2 + 2 H2O2 + Acetylphosphate | cytosol | - | - | -
cofactor_rxn: Cofactor Pool | 0.005 Na+ + 0.005 Ca2+ + 0.005 Fe2+ + 0.005 BIOT + 0.005 PAN + 0.005 Pyridoxol + 0.005 Folate + 0.005 Nicotinamide + 0.005 ABEE + 0.005 Riboflavin + 0.005 Thiamin + 0.005 Co2+ + 0.005 Mn2+ + 0.005 Mg + 0.005 K+ + 0.005 Cl- + 0.005 Acetyl-CoA + 0.0005 CoA + 0.0005 FAD + 0.005 NAD + 0.005 NADH + 0.005 NADP + 0.005 NADPH + 0.005 ATP + 0.005 ADP + 0.5 Phosphate + 0.005 PPi + 0.005 GTP + 0.005 GDP => Cofactor Pool | cytosol | - | - | -
rxn03372_c: ATP:adenylylsulfate 3'-phosphotransferase | Adenylylselenate + ATP <=> 3'-Phosphoadenylylselenate + ADP + H+ | cytosol | 2.7.1.25 | rpe:RPE_1761 or gak:X907_0578 or pmob:HG718_01310 or abq:ABAZ39_06030 or azt:TSH58p_03810 | -
rxn26310_c: Pled | 2 GTP <=> cdiGMP + 2 PPi + 2 H+ | cytosol | 2.7.7.65 | mbu:Mbur_1899 or pcay:FRD00_28285 or gba:J421_2715 or bmx:BMS_2753 or cpaf:C6V80_04745 | -
rxn32605_c: dTDPglucose 4-epimerase | dTDPglucose <=> dTDP-galactose | cytosol | 5.1.3.2 | gva:HMPREF0424_1119 | -
rxn33497_c: Fructokinase | ATP + D-Fructose <=> ADP + H+ + D-fructose-6-phosphate | cytosol | 2.7.1.1, 2.7.1.4 | gva:HMPREF0424_0462 | -
rxn16221_c: CTP:tRNA cytidylyltransferase | CTP + tRNA with a 3' cytidine <=> tRNA with a 3' CC + PPi + H+ | cytosol | 2.7.7.72 | chu:CHU_2535 | -
rxn16223_c: ATP:tRNA adenylyltransferase | tRNA with a 3' CC + ATP <=> tRNA with a 3' CCA end + PPi + H+ | cytosol | 2.7.7.72 | chu:CHU_2535 | -
rxn34708_c: biotin carboxylase | H2CO3 + Holo-[carboxylase] + ATP <=> Carboxybiotin-carboxyl-carrier protein + ADP + Phosphate + H+ | cytosol | 6.3.4.14 | gva:HMPREF0424_1199 | -
rxn15882_c: ATP:N-acetyl-D-glucosamine 1-phosphotransferase | ATP + N-Acetyl-beta-D-glucosamine <=> 2-acetamido-2-deoxy-1-O-phosphonato-alpha-D-glucopyranose + ADP + H+ | cytosol | 2.7.1.162 | mro:MROS_1678 | -
rxn21936_c: Os03g0599800 protein | UDP-L-arabinofuranose <=> UDP-L-arabinose | cytosol | 5.4.99.30 | lacy:A4V08_23345 or gva:HMPREF0424_1179 | -
rxn31228_c: Alpha-Amylase, Amy3, Putative / 1,4-Alpha-D-Glucan Glucanohydrolase, Putative | Starch <=> Dextrin | cytosol | 3.2.1.1 | gva:HMPREF0424_1294 or gva:HMPREF0424_0609 | -
rxn06522_c: Monocarboxylic acid amide amidohydrolase | Monocarboxylic acid amide + H2O <=> Carboxylic acid + NH3 | cytosol | 3.5.1.4 | vei:Veis_0353 or lagg:B0E33_10030 | -
rxn33241_c: O3-Acetyl-L-serine acetate-lyase (adding hydrogen sulfide) | H2S2O3 + O-Acetyl-L-serine + trdrd <=> Acetate + H+ + Sulfite + L-Cysteine + trdox | cytosol | 2.5.1.47, 2.5.1.49 | gvg:HMPREF0421_21031 or pfla:Pflav_073950 or gva:HMPREF0424_0640 | -
rxn00265_c: Citrate Oxaloacetate-Lyase (Forming Acetate From The Pro-S Carboxymethyl Group Of Citrate) | Citrate <=> Acetate + Oxaloacetate | cytosol | 4.1.3.6 | - | -
rxn31408_c: Hydrogen Sulfide Nadp Oxidoreductase | 3 H2O + NADP + H2S <=> NADPH + 5 H+ + Sulfite | cytosol | - | - | -
rxn06485_c: tRNA-guanine:queuine tRNA-ribosyltransferase | Base Q + tRNA guanine <=> tRNA queuine + Guanine | cytosol | 2.4.2.29 | gva:HMPREF0424_1343 | -
rxn10280_c: palmitoyl-UDP-glucosyltransferase (monoglucosyl) | 1,2-Diacyl-sn-glycerol dihexadecanoyl + UDP-glucose <=> Monoglucosyl-1,2 dipalmitoylglycerol + UDP | cytosol | - | - | -
lipid_rxn: Lipid composition | 0.005 Diglucosyl-1,2 dipalmitoylglycerol + 0.005 Phosphatidylglycerophosphate ditetradecanoyl + 0.005 Phosphatidylglycerophosphate dihexadecanoyl + 0.005 Phosphatidylglycerol dioctadecanoyl + 0.005 Diglucosyl-1,2 dimyristoylglycerol + 0.005 Monoglucosyl-1,2 dipalmitoylglycerol + 0.005 Monoglucosyl-1,2 dimyristoylglycerol => Lipid | cytosol | - | - | -
rxn10271_c: palmitoyl-UDP-glucosyltransferase (diglucosyl) | UDP-glucose + Monoglucosyl-1,2 dipalmitoylglycerol <=> UDP + Diglucosyl-1,2 dipalmitoylglycerol | cytosol | - | - | -
rxn10202_c: Glycerol-3-Phosphate: Acyl-Coa Acyltransferase (16:0) | H+ + Glycerol-3-phosphate + Palmitoyl-CoA <=> 1-hexadecanoyl-sn-glycerol 3-phosphate + CoA | cytosol | 2.3.1.15 | - | -
rxn10211_c: palmitoyl-1-acylglycerol-3-phosphate O-acyltransferase | Palmitoyl-CoA + 1-hexadecanoyl-sn-glycerol 3-phosphate <=> 1,2-dihexadecanoyl-sn-glycerol 3-phosphate + CoA | cytosol | 2.3.1.51 | - | -
rxn34879_c: diacylglycerol kinase (n-C16:0) | ATP + 1,2-Diacyl-sn-glycerol dihexadecanoyl <=> ADP + 1,2-dihexadecanoyl-sn-glycerol 3-phosphate | cytosol | 2.7.1.107 | - | -
rxn08202_c: CDP-Diacylglycerol pyrophostatase (n-C16:0) | CDP-1,2-dihexadecanoylglycerol + H2O <=> CMP + H+ + 1,2-dihexadecanoyl-sn-glycerol 3-phosphate | cytosol | 3.6.1.26 | - | -
rxn09460_c: Myristicoyl-CoA desaturase (n-C14:0CoA -> n-C14:1CoA) | Myristoyl-CoA + NADPH + O2 + 2 H+ <=> Tetradecenoyl-CoA + 2 H2O + NADP | cytosol | - | - | -
rxn09471_c: Fatty acid oxidation (double bond on odd num. carbon), peroxisomal | 6 H2O + 6 NAD + 5 O2 + 6 CoA + Tetradecenoyl-CoA <=> 6 NADH + 7 Acetyl-CoA + 5 H2O2 + 7 H+ | cytosol | - | - | -
rxn13847_c: Threonine dehydrogenase | Acetyl-CoA + Glycine + H2 => CoA + L-Threonine | cytosol | - | - | -
rxn09463_c: fatty acid oxidation (tetradecansoyl-CoA), peroxisomal | 3 H2O + 3 NAD + 3 O2 + 3 CoA + Lignoceroyl-CoA <=> 3 NADH + 3 Acetyl-CoA + 3 H2O2 + 3 H+ + strcoa | cytosol | - | - | -
rxn10213_c: stearoyl-1-acylglycerol-3-phosphate O-acyltransferase | strcoa + 1-octadecanoyl-sn-glycerol 3-phosphate + H+ <=> CoA + 1,2-dioctadecanoyl-sn-glycerol 3-phosphate | cytosol | 2.3.1.51 | - | -
rxn08224_c: cardiolipin hydrolase (periplasm, n-C18:0) | cardiolipin tetraoctadecanoyl + H2O <=> 1,2-dioctadecanoyl-sn-glycerol 3-phosphate + Phosphatidylglycerol dioctadecanoyl | cytosol | - | - | -
rxn08231_c: cardiolipin synthase (periplasmic, n-C18:0) | 2 Phosphatidylglycerol dioctadecanoyl <=> Glycerol + cardiolipin tetraoctadecanoyl | cytosol | - | - | -
rxn28460_c: Protoporphyrinogen oxidase | 3 O2 + 6 H+ + ProtoporphyrinogenIX <=> 6 H2O + Protoporphyrin | cytosol | 1.3.3.4 | - | -
rxn13893_c: protoporphyrinogen oxidase anaerobic | ProtoporphyrinogenIX <=> 6 H+ + Protoporphyrin | cytosol | - | - | -
rxn12868_c: Biotin synthase | Dethiobiotin + H2O + ATP + 2 NAD + H2S => 2 NADH + PPi + AMP + 3 H+ + BIOT | cytosol | - | - | -
rxn10203_c: myristoyl-glycerol-3-phosphate O-acyltransferase | Glycerol-3-phosphate + Myristoyl-CoA <=> 1-tetradecanoyl-sn-glycerol 3-phosphate + CoA | cytosol | 2.3.1.15 | - | -
rxn10212_c: myristoyl-1-acylglycerol-3-phosphate O-acyltransferase | H+ + Myristoyl-CoA + 1-tetradecanoyl-sn-glycerol 3-phosphate <=> CoA + 1,2-ditetradecanoyl-sn-glycerol 3-phosphate | cytosol | 2.3.1.51 | - | -
rxn08295_c: diacylglycerol kinase (n-C14:0) | 1,2-Diacyl-sn-glycerol ditetradecanoyl + ATP <=> 1,2-ditetradecanoyl-sn-glycerol 3-phosphate + ADP | cytosol | 2.7.1.107 | - | -
rxn08200_c: CDP-Diacylglycerol pyrophostatase (n-C14:0) | CDP-1,2-ditetradecanoylglycerol + H2O <=> CMP + H+ + 1,2-ditetradecanoyl-sn-glycerol 3-phosphate | cytosol | 3.6.1.26 | - | -
rxn23024_c: Pyridoxal 5'-Phosphate Synthase (Glutamine Hydrolyzing) | NH3 + ribose-5-phosphate + Glyceraldehyde3-phosphate => Pyridoxal phosphate + 4 H2O + Phosphate + H+ | cytosol | 4.3.3.6 | - | -
rxn35670_c: Utp-Monosaccharide-1-Phosphate Uridylyltransferase | UTP + N-Acetyl-D-glucosamine1-phosphate <=> PPi + UDP-N-acetyl-D-mannosamine | cytosol | 2.7.7.64 | - | -
rxn12854_c: 5',5'''-P-1,P-4-tetraphosphate phosphorylase | ADP + GTP + H+ <=> H2O + Phosphate + AppppA | cytosol | - | - | -
rxn15721_c: R08125 | H2O + Fructoselysine 6-phosphate <=> L-Lysine + 6-O-phosphonato-alpha-D-glucopyranose | cytosol | 3.5.-.- | - | -
rxn35355_c: Glucose 6-Phosphate Dehydrogenase (G6P-A) | 6-O-phosphonato-alpha-D-glucopyranose + NADP <=> NADPH + H+ + 6-phospho-D-glucono-1-5-lactone | cytosol | 1.1.1.49 | gva:HMPREF0424_0185 | -
rxn11987_c: Hydrogen-sulfide:ferredoxin oxidoreductase | 3 H2O + Selenide + 6 Oxidizedferredoxin <=> 7 H+ + Selenite + 6 Reducedferredoxin | cytosol | 1.8.7.1 | - | -
rxn06418_c: Hydrogen selenide:NADP+ oxidoreductase | 3 H2O + 3 NADPH + Selenide <=> 3 NADP + 10 H+ + Selenite | cytosol | 1.8.1.2 | - | -
dna_rxn: DNA replication | TTP + dATP + 0.5 dCTP + 0.5 dGTP + 4 ATP + H2O => DNA replication + 4 ADP + 4 Phosphate + PPi | cytosol | - | - | -
rxn10281_c: myristoyl-UDP-glucosyltransferase (monoglucosyl) | UDP-glucose + 1,2-Diacyl-sn-glycerol ditetradecanoyl <=> UDP + Monoglucosyl-1,2 dimyristoylglycerol | cytosol | - | - | -
rxn10272_c: myristoyl-UDP-glucosyltransferase (diglucosyl) | Monoglucosyl-1,2 dimyristoylglycerol + UDP-glucose <=> Diglucosyl-1,2 dimyristoylglycerol + UDP | cytosol | - | - | -
rxn09109_c: Phosphatidylglycerol synthase (n-C14:0) | Glycerol-3-phosphate + CDP-1,2-ditetradecanoylglycerol <=> Phosphatidylglycerophosphate ditetradecanoyl + CMP | cytosol | 2.7.8.5 | - | -
rxn21132_c: AcylCarrierProteinSynthase | H2O + CoA => Adenosine 3-5-bisphosphate + 2 H+ + Phosphopantetheine | cytosol | - | - | -
rxn32810_c: 3'(2'),5'-BISPHOSPHATE-NUCLEOTIDASE-RXN | H2O + Adenosine 3-5-bisphosphate => Phosphate + AMP | cytosol | 3.1.3.7 | kst:KSMBR1_2007 or gva:HMPREF0424_0442 or dal:Dalk_2742 | -
rxn01347_c: UTP:Sedoheptulose 7-phosphate 1-phosphotransferase | UTP + Sedoheptulose7-phosphate <=> UDP + H+ + Sedoheptulose 1,7-bisphosphate | cytosol | 2.7.1.11 | - | -
rxn01346_c: CTP:Sedoheptulose 7-phosphate 1-phosphotransferase | CTP + Sedoheptulose7-phosphate <=> H+ + CDP + Sedoheptulose 1,7-bisphosphate | cytosol | 2.7.1.11 | - | -
rna_rxn: RNA transcription | 0.5 CTP + 0.5 UTP + 2 ATP + 0.5 GTP + H2O => RNA transcription + 2 ADP + 2 Phosphate + PPi | cytosol | - | - | -
rxn09446_c: fatty-acid--CoA ligase (n-C24:0), peroxisomal | ATP + CoA + tetracosanoate => Lignoceroyl-CoA + PPi + AMP + H+ | cytosol | - | - | -
rxn38908_c: Ornithine Ketoacid Aminotransferase | Ornithine + p-hydroxyphenylpyruvate <=> L-Tyrosine + L-Glutamate5-semialdehyde | cytosol | 2.6.1.13 | - | -
rxn08007_c: tetrapeptide L,D-carboxypeptidase | L-alanine-D-glutamate-meso-2,6-diaminoheptanedioate-D-alanine + H2O <=> L-alanine-D-glutamate-meso-2,6-diaminoheptanedioate + D-Alanine | cytosol | - | - | -
rxn09358_c: UDP-N-acetylmuramate:L-alanyl-gamma-D-glutamyl-meso-diaminopimelate ligase | ATP + UDP-MurNAc + L-alanine-D-glutamate-meso-2,6-diaminoheptanedioate <=> ADP + Phosphate + H+ + UDP-N-acetylmuramoyl-L-alanyl-D-gamma-glutamyl-meso-2-6-diaminopimelate | cytosol | - | - | -
teichoicacid_rxn: Teichoic acid biosynthesis | CDPglycerol + N-Acetyl-beta-D-mannosaminyl-1,4-N-acetyl-D- glucosaminyldiphosphoundecaprenol => CMP + Teichoic acid | cytosol | - | - | -
GmPos_cellwall: Gram positive cell wall biosynthesis | 0.05 Teichoic acid + 1.5 generic peptidoglycan (mass) => Cell Wall polymer | cytosol | - | - | -
rxn08133_c: aminopeptidase (pro-gly) | L-Prolinylglycine + H2O => Glycine + 2 H+ + L-Proline | cytosol | 3.4.11.2 | - | -
rxn05028_c: (E)-Octaprenyl-Diphosphate:Isopentenyl-Diphosphate Octaprenyltranstransferase | Isopentenyldiphosphate + Farnesylfarnesylgeraniol => Solanesyl diphosphate + PPi + H+ | cytosol | 2.5.1.-, 2.5.1.84, 2.5.1.85 | - | -
rxn38904_c: OPPSYN-RXN | Isopentenyldiphosphate + Solanesyl diphosphate => PPi + H+ + (2E,6E,10E,14E,18E,22E,26E,30E,34E)-3,7,11,15,19,23,27,31,35,39-decamethyltetraconta-2,6,10,14,18,22,26,30,34,38-decaen-1-yl diphosphate | cytosol | 2.5.1.- | - | -
rxn30322_c: undecaprenyl-diphosphate synthase | (2E,6E,10E,14E,18E,22E,26E,30E,34E)-3,7,11,15,19,23,27,31,35,39-decamethyltetraconta-2,6,10,14,18,22,26,30,34,38-decaen-1-yl diphosphate + Isopentenyldiphosphate => PPi + H+ + Bactoprenyl diphosphate | cytosol | - | - | -
rxn30323_c: undecaprenyl-diphosphate synthase | (E,E,E,E,E,E,E,Z,Z) Decaprenyl diphosphate + Isopentenyldiphosphate <=> PPi + H+ + Bactoprenyl diphosphate | cytosol | - | - | -
peptidoglycan_rxn: Peptidoglycan synthesis | Undecaprenyl-diphospho-N-acetylmuramoyl-(N-acetylglucosamine)-L-alanyl-gamma-D-glutamyl-L-lysyl-D-alanyl-D-alanine + Undecaprenyl-diphospho-N-acetylmuramoyl--N-acetylglucosamine-L-ala-D-glu-meso-2-6-diaminopimeloyl-D-ala-D-ala + 4 ATP + H2O => generic peptidoglycan (mass) + Bactoprenyl diphosphate + 0.5 D-Alanine + 4 ADP + 4 Phosphate | cytosol | - | - | -
rxn09111_c: Phosphatidylglycerol synthase (n-C16:0) | Glycerol-3-phosphate + CDP-1,2-dihexadecanoylglycerol <=> Phosphatidylglycerophosphate dihexadecanoyl + CMP | cytosol | 2.7.8.5 | - | -
rxn41610_c | Phosphate + Celloheptaose <=> Glucose-1-phosphate + Maltohexaose | cytosol | - | - | -
rxn08941_c: Maltodextrin phosphorylase (maltopentaose) | Maltopentaose + Phosphate <=> Maltotetraose + Glucose-1-phosphate | cytosol | - | - | -
rxn08942_c: Maltodextrin phosphorylase (maltohexaose) | Maltohexaose + Phosphate <=> Glucose-1-phosphate + Maltopentaose | cytosol | - | - | -
rxn20662_c: QUINOLINATE-SYNTHE-MULTI-RXN | O2 + L-Aspartate + Glycerone-phosphate => Quinolinate + 2 H2O + Phosphate + H2O2 + H+ | cytosol | - | - | -
rxn31437_c: Nicotinate Nucleotide Pyrophosphate Phosphoribosyltransferase Carboxylating | H+ + 5 PRPP + 3 Quinolinate => 6 PPi + 13 CO + 3 Nicotinate ribonucleotide | cytosol | - | - | -
rxn18910_c: Sodium Pump | H2O [extracellular] + ATP [cytosol] + 2 K+ [extracellular] + 3 Na+ [extracellular] <=> ADP [cytosol] + Phosphate [cytosol] + H+ [cytosol] + 2 K+ [cytosol] + 3 Na+ [cytosol] | several | 3.6.3.9, 7.2.2.l | - | -
rxn41598_c | 40 H2O + 40 ATP + N2 + 12 Reduced-ferredoxins <=> 40 ADP + 40 Phosphate + 2 NH3 + 26 H+ + 3 H2 + 12 Oxidized-ferredoxins | cytosol | 1.18.6.2 | - | -
rxn39069_c: Decaprenyl diphosphate synthase | 7 Isopentenyldiphosphate + Farnesyldiphosphate <=> 7 PPi + 7 H+ + (E,E,E,E,E,E,E,Z,Z) Decaprenyl diphosphate | cytosol | - | - | -
rxn32425_c: Cyanoglycoside glucohydrolase | Cyanoglycoside + H2O <=> Cyanohydrin + D-Glucose | cytosol | 3.2.1.21 | noa:BKM31_32915 or now:GBF35_11770 | -
rxn06822_c: UDPglucose:(S)-4-hydroxymandelonitrile beta-D-glucosyltransferase | UDP-glucose + Cyanohydrin <=> Cyanoglycoside + UDP | cytosol | 2.4.1.178, 2.4.1.63, 2.4.1.85 | - | -